One subsystem of AGORA2 Escherichia coli EC4422, a genome-scale metabolic model of Escherichia coli EC4422, version 2.01: 14 reactions and 19 genes.

- L-alanine <-> D-alanine in the cytosol. Alanine Racemase (EC 5.1.1.1), encoded by 1005528.3.1820.peg or 1005528.3.5019.peg.
- 2 D-alanine + ATP -> ADP + D-Alanyl-D-alanine + H+ + phosphate in the cytosol. D-alanine--D-alanine ligase (EC 6.3.2.4), no gene assigned.
- D-alanine + FAD + H2O -> FADH2 + Ammonium + Pyruvate in the cytosol. D-Amino acid dehydrogenase (EC 1.4.99.1), encoded by ECEC4422_RS15950 or WP_001266908.1.
- N-acetyl-L-aspartate(2-) + H2O -> Acetate + L-aspartate in the cytosol. N-Acetyl-L-Aspartate Amidohydrolase (EC 3.5.1.15), encoded by ECEC4422_RS12760.
- L-aspartate + ATP + L-citrulline -> AMP + N(omega)-(L-Arginino)succinate + H+ + Diphosphate in the cytosol. Argininosuccinate Synthase (EC 6.3.4.5), encoded by 1005528.3.4061_23.peg.
- N(omega)-(L-Arginino)succinate <-> L-arginine + Fumarate in the cytosol. Argininosuccinate Lyase (EC 4.3.2.1), encoded by 1005528.3.1744_25.peg or 1005528.3.4928_26.peg.
- L-aspartate + ATP + L-glutamine + H2O -> AMP + L-asparagine + L-glutamate + H+ + Diphosphate in the cytosol. Asparagine Synthase (Glutamine-Hydrolysing) (EC 6.3.5.4), encoded by 1005528.3.929_11.peg.
- L-aspartate + ATP + Ammonium <-> ADP + L-asparagine + H+ + phosphate in the cytosol. L Aspartate ammonia ligase ADP forming, encoded by ECEC4422_RS06445.
- L-asparagine + H+ + Hydroxylamine <-> L-Aspartylhydroxamate + Ammonium in the cytosol. L-Asparagine:hydroxylamine gamma-aspartyltransferase, encoded by WP_000785835.1.
- L-asparagine + H2O -> L-aspartate + Ammonium in the cytosol. L-Asparagine Amidohydrolase / Cyanoamino Acid Metabolism / Nitrogen Metabolism Ec:3.5.1.1 Ec:3.5.1.38, encoded by 1005528.3.2463_16.peg or 1005528.3.3839_15.peg.
- L-aspartate + ATP + Ammonium -> AMP + L-asparagine + H+ + Diphosphate in the cytosol. asparagine synthetase (EC 6.3.1.1), encoded by 1005528.3.4711.peg.
- L-aspartate -> Fumarate + Ammonium in the cytosol. L-aspartase (EC 4.3.1.1), encoded by WP_000069437.1 or ECEC4422_RS00660.
- 2-Oxoglutarate + L-aspartate <-> L-glutamate + Oxaloacetate in the cytosol. Aspartate Transaminase (EC 2.6.1.1), encoded by 1005528.3.1244.peg.
- threo-3-Hydroxy-L-aspartate <-> Ammonium + Oxaloacetate in the cytosol. threo-3-hydroxy-L-aspartate ammonia-lyase, encoded by ECEC4422_RS19830 or WP_000695038.1.

Genes: 1005528.3.1820.peg, 1005528.3.5019.peg, 1005528.3.1744_25.peg, 1005528.3.4928_26.peg, 1005528.3.4061_23.peg, 1005528.3.929_11.peg, 1005528.3.4711.peg, ECEC4422_RS06445, WP_000069437.1, ECEC4422_RS00660, 1005528.3.1244.peg, ECEC4422_RS15950, WP_001266908.1, WP_000785835.1, ECEC4422_RS12760, ECEC4422_RS19830, WP_000695038.1, 1005528.3.2463_16.peg, 1005528.3.3839_15.peg

Subsystem: Alanine and aspartate metabolism